One subsystem of AGORA2 Salmonella enterica subsp enterica serovar Agona str 37 F 02, a genome-scale metabolic model of Salmonella enterica subsp enterica serovar Agona str 37 F 02, version 2.01: 15 reactions and 23 genes.

1. 4-amino-5-hydroxymethyl-2-methylpyrimidine synthetase
   5-amino-1-(5-phospho-D-ribosyl)imidazole + H2O -> 4-Amino-5-hydroxymethyl-2-methylpyrimidine + glycolaldehyde + 0.5 O2 + phosphate  (cytosol)
   Genes: SA37_RS27815

2. hydroxymethylpyrimidine kinase (ATP), EC 2.7.1.49
   4-Amino-5-hydroxymethyl-2-methylpyrimidine + ATP -> 4-Amino-2-methyl-5-phosphomethylpyrimidine + ADP + H+  (cytosol)
   Genes: SA37_RS17735

3. phosphomethylpyrimidine kinase, EC 2.7.4.7
   4-Amino-2-methyl-5-phosphomethylpyrimidine + ATP -> 2-Methyl-4-amino-5-hydroxymethylpyrimidine diphosphate + ADP  (cytosol)
   Genes: 1265651.3.2426_18.peg

4. thiamine-phosphate diphosphorylase, EC 2.5.1.3
   2-Methyl-4-amino-5-hydroxymethylpyrimidine diphosphate + 4-Methyl-5-(2-phosphoethyl)-thiazole + H+ -> Diphosphate + Thiamin monophosphate  (cytosol)
   Genes: SA37_RS27820

5. Thiamin Phosphatase, EC 3.1.3.1, 3.1.3.100, 3.1.3.2
   H2O + Thiamin monophosphate -> phosphate + Thiamin  (cytosol)
   Genes: WP_000830109.1

6. thiamine kinase, EC 2.7.1.89
   ATP + Thiamin -> ADP + H+ + Thiamin monophosphate  (cytosol)
   Genes: (WP_001257320.1 or SA37_RS17155) or WP_001030540.1

7. thiamine-phosphate kinase, EC 2.7.4.16
   ATP + Thiamin monophosphate -> ADP + Thiamine diphosphate  (cytosol)
   Genes: WP_000752134.1 or SA37_RS15145

8. Thiamine-phosphate diphosphorylase
   2-Methyl-4-amino-5-hydroxymethylpyrimidine diphosphate + 4-Methyl-5-[2-(phosphonooxy)ethyl]-1,3-thiazole-2-carboxylate + 2 H+ <-> CO2 + Diphosphate + Thiamin monophosphate  (cytosol)
   Genes: 1265651.3.4648_5.peg

9. thiaminase, EC 3.5.99.2
   H2O + Thiamin -> 4-Amino-5-hydroxymethyl-2-methylpyrimidine + 4-Methyl-5-(2-hydroxyethyl)-thiazole + H+  (cytosol)
   Genes: SA37_RS27730 or WP_001237059.1

10. hydroxyethylthiazole kinase, EC 2.7.1.50
   4-Methyl-5-(2-hydroxyethyl)-thiazole + ATP -> 4-Methyl-5-(2-phosphoethyl)-thiazole + ADP + H+  (cytosol)
   Genes: WP_001182167.1 or SA37_RS17730

11. 4-amino-2-methyl-5-phosphomethylpyrimidine synthetase
   5-amino-1-(5-phospho-D-ribosyl)imidazole + H2O + NAD+ -> 4-Amino-2-methyl-5-phosphomethylpyrimidine + 2 Formate + 3 H+ + NADH  (cytosol)

12. 4-amino-2-methyl-5-phosphomethylpyrimidine synthetase
   5-amino-1-(5-phospho-D-ribosyl)imidazole + S-Adenosyl-L-methionine -> 4-Amino-2-methyl-5-phosphomethylpyrimidine + carbon monoxide + 5-Deoxyadenosine + Formate + 2 H+ + L-methionine  (cytosol)
   Genes: 1265651.3.4647_16.peg

13. tRNA uracil 4-sulfurtransferase
   Adenylyl-[ThiS protein] + S-sulfanylcysteine-[IscS protein] + NADPH <-> AMP + HS-[IscS protein] + NADP+ + Thiocarboxy-[ThiS protein]  (cytosol)
   Genes: 1265651.3.1846_21.peg

14. Thiazole synthase
   1-deoxy-D-xylulose 5-phosphate + Iminoglycine + Thiocarboxy-[ThiS protein] <-> 2-[(2R,5Z)-2-Carboxy-4-methylthiazol-5(2H)-ylidene]ethyl phosphate + 2 H2O + H+ + [ThiS protein]  (cytosol)
   Genes: 1265651.3.4651.peg

15. thiazole phosphate synthesis
   ATP + L-cysteine + 1-deoxy-D-xylulose 5-phosphate + L-tyrosine -> 4-Hydroxy-benzyl alcohol + 4-Methyl-5-(2-phosphoethyl)-thiazole + L-alanine + AMP + CO2 + H2O + H+ + Diphosphate  (cytosol)
   Genes: SA37_RS27825 and unknown genes and WP_000143862.1 and SA37_RS27835 and (SA37_RS27830 or WP_001166842.1)

Subsystem: Thiamine metabolism